One subsystem of 1261064.4 (emmamglass/bacterialvaginosis_interactions), a genome-scale metabolic model of Gardnerella vaginalis JCP8066: 3 reactions and 3 genes.
The model file names no subsystems; reactions are grouped by the subsystem or pathway that their identifiers have in BiGG, VMH, KEGG or MetaCyc, so a group may be only a fragment of its pathway.
Gene identifiers with a prefix, such as gvh:HMPREF9231_0240, appear to be sequence matches in KEGG and can belong to other species.

reaction | equation | compartment | EC | gene rule | PMID
cis-3-Chloro-2-propene-1-ol:NAD+ oxidoreductase | cis-3-Chloro-2-propene-1-ol + NAD <-> cis-3-Chloroallyl aldehyde + NADH + H+ | cytosol | 1.1.1.1 | gvh:HMPREF9231_0240 or gvg:HMPREF0421_20841 | -
Reduced Ferredoxin:Acetylene Oxidoreductase (Atp-Hydrolysing) | Ethyne + H2O + ATP + H+ + Reducedferredoxin <-> Ethylene + ADP + Phosphate + Oxidizedferredoxin | cytosol | 1.18.6.1 | mmob:F6R98_04795 | -
rxn04782 | H+ + 3-Oxopropanoate <-> CO2 + Acetaldehyde | cytosol | 4.1.1.- | - | -

Subsystem: Chloroalkane and chloroalkene degradation